Naphthalene degradation in Lactobacillus crispatus
Subsystem of Lactobacillus crispatus EM-LC1 (Tjmoutinho/Lactobacillus), a genome-scale metabolic model of Lactobacillus crispatus. It holds 7 reactions and 2 genes.
The model file names no subsystems; reactions are grouped by the subsystem or pathway that their identifiers have in BiGG, VMH, KEGG or MetaCyc, so a group may be only a fragment of its pathway.

1. rxn04723, EC 1.2.1.-
   H2O + NAD + 3-Methylsalicylaldehyde ⇌ NADH + 2 H+ + 3-Methylsalicylate  (cytosol)
   Genes: 1328863_._3_._peg_._1033

2. (2-naphthyl)methanol:NAD+ oxidoreductase, EC 1.1.1.1
   NAD + (2-Naphthyl)methanol ⇌ NADH + H+ + 2-Naphthaldehyde  (cytosol)
   Genes: 1328863_._3_._peg_._254

3. rxn04737, EC 1.2.1.-
   H2O + NAD + 2-Naphthaldehyde ⇌ NADH + 2 H+ + 2-Naphthoic acid  (cytosol)
   Genes: 1328863_._3_._peg_._1033

4. salicylaldehyde:NAD+ oxidoreductase, EC 1.2.1.-, 1.2.1.65
   H2O + NAD + Salicylaldehyde ⇌ NADH + 2 H+ + SALC  (cytosol)
   Genes: 1328863_._3_._peg_._1033

5. 1-hydroxymethylnaphthalene:NAD+ oxidoreductase, EC 1.1.1.1
   NAD + 1-Naphthalenemethanol ⇌ NADH + H+ + 1-Naphthaldehyde  (cytosol)
   Genes: 1328863_._3_._peg_._254

6. rxn04727, EC 1.2.1.-
   H2O + NAD + 1-Naphthaldehyde ⇌ NADH + 2 H+ + 1-Naphthoic acid  (cytosol)
   Genes: 1328863_._3_._peg_._1033

7. rxn04744, EC 1.2.1.-
   H2O + NAD + 4-Hydroxymethylsalicylaldehyde ⇌ NADH + 2 H+ + 4-Hydroxymethylsalicylate  (cytosol)
   Genes: 1328863_._3_._peg_._1033

Genes: 1328863_._3_._peg_._1033, 1328863_._3_._peg_._254